AGORA 1.03 Helicobacter bilis ATCC 43879: Pyrimidine synthesis
Organism: Helicobacter bilis ATCC 43879
11 reactions and 13 genes.

1. Carbamoyl-Phosphate Synthase (Glutamine-Hydrolysing) (CBPS), EC 6.3.5.5
   2 ATP + L-glutamine + Water + Bicarbonate -> 2 ADP + Carbamoyl phosphate + L-glutamate(1-) + 2 proton + hydrogenphosphate  (cytosol)
   Genes: 613026.4.peg.1901 and 613026.4.peg.817

2. aspartate carbamoyltransferase (ASPCT), EC 2.1.3.2
   L-aspartate(1-) + Carbamoyl phosphate -> N-Carbamoyl-L-aspartate + proton + hydrogenphosphate  (cytosol)
   Genes: 613026.4.peg.1826

3. Dihydroorotase (DHORTS), EC 3.5.2.3
   (S)-dihydroorotate + Water <-> N-Carbamoyl-L-aspartate + proton  (cytosol)
   Genes: 613026.4.peg.1616

4. CTP Synthase (Glutamine) (CTPS2), EC 6.3.4.2
   ATP + L-glutamine + Water + UTP -> ADP + CTP + L-glutamate(1-) + 2 proton + hydrogenphosphate  (cytosol)
   Genes: 613026.4.peg.1608

5. dihydoorotic acid dehydrogenase (quinone8) (DHORD2)
   (S)-dihydroorotate + Ubiquinone-8 -> Orotate + Ubiquinol-8  (cytosol)
   Genes: 613026.4.peg.24

6. Orotidine-5-phosphate pyrophosphate phosphoribosyltransferase (OROTPT)
   Orotate + 5-Phospho-alpha-D-ribose 1-diphosphate -> Orotidine 5-phosphate + Diphosphate  (cytosol)
   Genes: 613026.4.peg.646

7. Orotidine-5-Phosphate Decarboxylase (OMPDC), EC 4.1.1.23
   proton + Orotidine 5-phosphate -> carbon dioxide + UMP  (cytosol)
   Genes: 613026.4.peg.1651

8. dihydroorotic acid (menaquinone-8) (DHORD5)
   (S)-dihydroorotate + Menaquinone 8 -> Menaquinol 8 + Orotate  (cytosol)
   Genes: 613026.4.peg.24

9. Fumarate dependent DHORD (DHORDfum), EC 1.3.98.1
   (S)-dihydroorotate + Fumarate -> Orotate + Succinate  (cytosol)
   Genes: 613026.4.peg.24

10. (S)-Dihydroorotateoxygen oxidoreductase (DHORDi), EC 1.3.99.11
   (S)-dihydroorotate + O2 -> Hydrogen peroxide + Orotate  (cytosol)
   Genes: 613026.4.peg.24

11. yUMP synthetase (YUMPS)
   alpha-D-Ribose 5-phosphate + uracil <-> Water + Pseudouridine 5-phosphate  (cytosol)
   Genes: (613026.4.peg.1753 and 613026.4.peg.437) or (613026.4.peg.1966 and 613026.4.peg.2300) or (613026.4.peg.2300 and 613026.4.peg.62)